Biosynthesis of secondary metabolites - Ferriphaselus amnicola
KEGG pathway fam01110
Organism: Ferriphaselus amnicola (Prokaryotes > Bacteria > Betaproteobacteria > Ferriphaselus)
Projected from a reference pathway through KEGG orthologs, so not all of it need apply to this organism.
Only part of this genome's gene assignments is listed here.
Class: Pathway map

Leucine biosynthesis, 2-oxoisovalerate => 2-oxoisocaproate (module M00432, complete in this genome)
1) 3-Methyl-2-oxobutanoic acid + Acetyl-CoA <=> alpha-Isopropylmalate. alpha-Isopropylmalate + CoA <=> Acetyl-CoA + 3-Methyl-2-oxobutanoic acid + H2O (R01213, EC 2.3.3.13). Catalysed by 2-isopropylmalate synthase: OYT1_ch2148.
2) alpha-Isopropylmalate <=> (2R,3S)-3-Isopropylmalate. alpha-Isopropylmalate <=> 2-Isopropylmaleate + H2O (R03968, EC 4.2.1.33). Catalysed by 3-isopropylmalate/(R)-2-methylmalate dehydratase large subunit: OYT1_ch1742; 3-isopropylmalate/(R)-2-methylmalate dehydratase small subunit: OYT1_ch1740. Then: (2R,3S)-3-Isopropylmalate <=> 2-Isopropylmaleate + H2O (R04001, EC 4.2.1.33). Catalysed by 3-isopropylmalate/(R)-2-methylmalate dehydratase large subunit: OYT1_ch1742; 3-isopropylmalate/(R)-2-methylmalate dehydratase small subunit: OYT1_ch1740.
3) (2R,3S)-3-Isopropylmalate => 4-Methyl-2-oxopentanoate. (2R,3S)-3-Isopropylmalate + NAD+ <=> (2S)-2-Isopropyl-3-oxosuccinate + NADH + H+ (R04426, EC 1.1.1.85). Catalysed by 3-isopropylmalate dehydrogenase: OYT1_ch1739. Then: 4-Methyl-2-oxopentanoate + CO2 <=> (2S)-2-Isopropyl-3-oxosuccinate (R01652). Non-enzymatic.

Lysine biosynthesis, DAP aminotransferase pathway, aspartate => lysine (module M00527, partly present)
1) L-Aspartate <=> 4-Phospho-L-aspartate. ATP + L-Aspartate <=> ADP + 4-Phospho-L-aspartate (R00480, EC 2.7.2.4). Catalysed by aspartate kinase: OYT1_ch1888.
2) 4-Phospho-L-aspartate <=> L-Aspartate 4-semialdehyde. L-Aspartate 4-semialdehyde + Orthophosphate + NADP+ <=> 4-Phospho-L-aspartate + NADPH + H+ (R02291, EC 1.2.1.11). Catalysed by aspartate-semialdehyde dehydrogenase: OYT1_ch1738.
3) L-Aspartate 4-semialdehyde <=> (2S,4S)-4-Hydroxy-2,3,4,5-tetrahydrodipicolinate. L-Aspartate 4-semialdehyde + Pyruvate <=> (2S,4S)-4-Hydroxy-2,3,4,5-tetrahydrodipicolinate + H2O (R10147, EC 4.3.3.7). Catalysed by 4-hydroxy-tetrahydrodipicolinate synthase: OYT1_ch2068.
4) (2S,4S)-4-Hydroxy-2,3,4,5-tetrahydrodipicolinate <=> 2,3,4,5-Tetrahydrodipicolinate. 2,3,4,5-Tetrahydrodipicolinate + NAD+ + H2O <=> (2S,4S)-4-Hydroxy-2,3,4,5-tetrahydrodipicolinate + NADH + H+ (R04198, EC 1.17.1.8). Catalysed by 4-hydroxy-tetrahydrodipicolinate reductase: OYT1_ch1561, OYT1_ch2393. Alternatively: 2,3,4,5-Tetrahydrodipicolinate + NADP+ + H2O <=> (2S,4S)-4-Hydroxy-2,3,4,5-tetrahydrodipicolinate + NADPH + H+ (R04199, EC 1.17.1.8). Catalysed by 4-hydroxy-tetrahydrodipicolinate reductase: OYT1_ch1561, OYT1_ch2393.
5) 2,3,4,5-Tetrahydrodipicolinate <=> LL-2,6-Diaminoheptanedioate. Reaction R07613.
6) LL-2,6-Diaminoheptanedioate <=> meso-2,6-Diaminoheptanedioate. Reaction R02735.
7) meso-2,6-Diaminoheptanedioate <=> L-Lysine. Reaction R00451.

Ornithine-ammonia cycle (module M00978, partly present)
1) Ammonia <=> L-Glutamine. ATP + L-Glutamate + Ammonia <=> ADP + Orthophosphate + L-Glutamine (R00253, EC 6.3.1.2). Catalysed by glutamine synthetase: OYT1_ch0063.
2) L-Glutamine <=> Carbamoyl phosphate. 2 ATP + L-Glutamine + HCO3- + H2O <=> 2 ADP + Orthophosphate + L-Glutamate + Carbamoyl phosphate (R00575, EC 6.3.5.5). Catalysed by carbamoyl-phosphate synthase large subunit: OYT1_ch1757; carbamoyl-phosphate synthase small subunit: OYT1_ch1758.
3) Carbamoyl phosphate <=> L-Citrulline. Carbamoyl phosphate + L-Ornithine <=> Orthophosphate + L-Citrulline (R01398, EC 2.1.3.3). Catalysed by ornithine carbamoyltransferase: OYT1_ch1570.
4) L-Citrulline <=> N-(L-Arginino)succinate. ATP + L-Citrulline + L-Aspartate <=> AMP + Diphosphate + N-(L-Arginino)succinate (R01954, EC 6.3.4.5). Catalysed by argininosuccinate synthase: OYT1_ch1569.
5) N-(L-Arginino)succinate <=> L-Arginine. N-(L-Arginino)succinate <=> Fumarate + L-Arginine (R01086, EC 4.3.2.1). Catalysed by argininosuccinate lyase: OYT1_ch2570.
6) L-Arginine <=> CO2 + Ammonia. Reaction R13308.

Glyoxylate cycle (module M00012, partly present)
1) Acetyl-CoA + Oxaloacetate <=> Citrate. Citrate + CoA <=> Acetyl-CoA + H2O + Oxaloacetate (R00351, EC 2.3.3.1). Catalysed by citrate synthase: OYT1_ch0712.
2) Citrate <=> cis-Aconitate. Citrate <=> cis-Aconitate + H2O (R01325, EC 4.2.1.3). Catalysed by aconitate hydratase A / 2-methylisocitrate dehydratase: OYT1_ch1413.
3) cis-Aconitate <=> Isocitrate. Isocitrate <=> cis-Aconitate + H2O (R01900, EC 4.2.1.3). Catalysed by aconitate hydratase A / 2-methylisocitrate dehydratase: OYT1_ch1413.
4) Isocitrate <=> Glyoxylate. Reaction R00479.
5) Acetyl-CoA + Glyoxylate => (S)-Malate. Reaction R00472 or R00473 then R10612.
6) (S)-Malate <=> Oxaloacetate. (S)-Malate + NAD+ <=> Oxaloacetate + NADH + H+ (R00342, EC 1.1.1.37). Catalysed by malate dehydrogenase: OYT1_ch1035.

Further reactions
3-Oxo-OPC8-CoA <=> OPC6-CoA. OPC6-CoA + Acetyl-CoA <=> CoA + 3-Oxo-OPC8-CoA (R07891, EC 2.3.1.16). Catalysed by acetyl-CoA acyltransferase: OYT1_ch0525.
3-Oxo-OPC6-CoA <=> OPC4-CoA. OPC4-CoA + Acetyl-CoA <=> CoA + 3-Oxo-OPC6-CoA (R07895, EC 2.3.1.16). Catalysed by acetyl-CoA acyltransferase: OYT1_ch0525.
3-Oxo-OPC4-CoA <=> (+)-7-Isojasmonic acid CoA. (+)-7-Isojasmonic acid CoA + Acetyl-CoA <=> CoA + 3-Oxo-OPC4-CoA (R07899, EC 2.3.1.16). Catalysed by acetyl-CoA acyltransferase: OYT1_ch0525.
Geranylgeranyl diphosphate <=> Prephytoene diphosphate. 2 Geranylgeranyl diphosphate <=> Diphosphate + Prephytoene diphosphate (R02065, EC 2.5.1.32). Catalysed by 15-cis-phytoene synthase: OYT1_ch0654.
Prephytoene diphosphate <=> 15-cis-Phytoene. Prephytoene diphosphate <=> Diphosphate + 15-cis-Phytoene (R04218, EC 2.5.1.32). Catalysed by 15-cis-phytoene synthase: OYT1_ch0654.
Acetyl-CoA <=> Acetoacetyl-CoA. 2 Acetyl-CoA <=> CoA + Acetoacetyl-CoA (R00238, EC 2.3.1.16). Catalysed by acetyl-CoA acyltransferase: OYT1_ch0525.
Pyruvate <=> (S)-2-Acetolactate. (S)-2-Acetolactate + CO2 <=> 2 Pyruvate (R00226, EC 2.2.1.6). Catalysed by acetolactate synthase I/II/III large subunit: OYT1_ch2081; acetolactate synthase I/III small subunit: OYT1_ch2080.
3-Methyl-2-oxobutanoic acid <=> L-Valine. L-Valine + 2-Oxoglutarate <=> 3-Methyl-2-oxobutanoic acid + L-Glutamate (R01214, EC 2.6.1.42). Catalysed by branched-chain amino acid aminotransferase: OYT1_ch1527.
2-Oxobutanoate <=> (S)-2-Aceto-2-hydroxybutanoate. Pyruvate + 2-Oxobutanoate <=> (S)-2-Aceto-2-hydroxybutanoate + CO2 (R08648, EC 2.2.1.6). Catalysed by acetolactate synthase I/II/III large subunit: OYT1_ch2081; acetolactate synthase I/III small subunit: OYT1_ch2080.
(S)-3-Methyl-2-oxopentanoic acid <=> L-Isoleucine. L-Isoleucine + 2-Oxoglutarate <=> (S)-3-Methyl-2-oxopentanoic acid + L-Glutamate (R02199, EC 2.6.1.42). Catalysed by branched-chain amino acid aminotransferase: OYT1_ch1527.
1-(5-Phospho-D-ribosyl)-ATP <=> Phosphoribosyl-AMP. 1-(5-Phospho-D-ribosyl)-ATP + H2O <=> Phosphoribosyl-AMP + Diphosphate (R04035, EC 3.6.1.31). Catalysed by phosphoribosyl-ATP pyrophosphohydrolase: OYT1_ch0395.
3-(Imidazol-4-yl)-2-oxopropyl phosphate <=> L-Histidinol phosphate. L-Histidinol phosphate + 2-Oxoglutarate <=> 3-(Imidazol-4-yl)-2-oxopropyl phosphate + L-Glutamate (R03243, EC 2.6.1.9). Catalysed by histidinol-phosphate aminotransferase: OYT1_ch0388, OYT1_ch1225.
L-Glutamate <=> L-Glutamyl-tRNA(Glu). tRNA(Glu) + L-Glutamate + ATP <=> L-Glutamyl-tRNA(Glu) + Diphosphate + AMP (R05578, EC 6.1.1.17). Catalysed by glutamyl-tRNA synthetase: OYT1_ch2230.
(S)-4-Amino-5-oxopentanoate <=> 5-Aminolevulinate. 5-Aminolevulinate <=> (S)-4-Amino-5-oxopentanoate (R02272, EC 5.4.3.8). Catalysed by glutamate-1-semialdehyde 2,1-aminomutase: OYT1_ch2582.
D-Ribulose 1,5-bisphosphate <=> 2-Phosphoglycolate + 3-Phospho-D-glycerate. D-Ribulose 1,5-bisphosphate + Oxygen <=> 3-Phospho-D-glycerate + 2-Phosphoglycolate (R03140, EC 4.1.1.39). Catalysed by ribulose-bisphosphate carboxylase large chain: OYT1_ch0142.
Glycine <=> L-Serine. 5,10-Methylenetetrahydrofolate + Glycine + H2O <=> Tetrahydrofolate + L-Serine (R00945, EC 2.1.2.1). Catalysed by glycine hydroxymethyltransferase: OYT1_ch1689.
Glycine <=> Ammonia. Glycine + Tetrahydrofolate + NAD+ <=> 5,10-Methylenetetrahydrofolate + Ammonia + CO2 + NADH + H+ (R01221, EC 1.4.1.27). Catalysed by dihydrolipoyl dehydrogenase: OYT1_ch2426; glycine cleavage system T protein (aminomethyltransferase): OYT1_ch0008.
Riboflavin <=> FMN. ATP + Riboflavin <=> ADP + FMN (R00549, EC 2.7.1.26). Catalysed by riboflavin kinase / FMN adenylyltransferase: OYT1_ch2717.
FMN <=> FAD. ATP + FMN <=> Diphosphate + FAD (R00161, EC 2.7.7.2). Catalysed by riboflavin kinase / FMN adenylyltransferase: OYT1_ch2717.
Demethylmenaquinol <=> Menaquinol. Demethylmenaquinol + S-Adenosyl-L-methionine <=> Menaquinol + S-Adenosyl-L-homocysteine (R09736, EC 2.1.1.163). Catalysed by demethylmenaquinone methyltransferase / 2-methoxy-6-polyprenyl-1,4-benzoquinol methylase: OYT1_ch2628.
2-Methoxy-6-all-trans-polyprenyl-1,4-benzoquinol <=> 5-Methoxy-2-methyl-3-(all-trans-polyprenyl)benzene-1,4-diol. S-Adenosyl-L-methionine + 2-Methoxy-6-all-trans-polyprenyl-1,4-benzoquinol <=> S-Adenosyl-L-homocysteine + 5-Methoxy-2-methyl-3-(all-trans-polyprenyl)benzene-1,4-diol (R09737, EC 2.1.1.201). Catalysed by demethylmenaquinone methyltransferase / 2-methoxy-6-polyprenyl-1,4-benzoquinol methylase: OYT1_ch2628.
D-Mannose 6-phosphate <=> D-Mannose 1-phosphate (R01818, EC 5.4.2.8). Catalysed by phosphomannomutase / phosphoglucomutase: OYT1_ch1530.
2-C-Methyl-D-erythritol 4-phosphate <=> 4-(Cytidine 5'-diphospho)-2-C-methyl-D-erythritol. 2-C-Methyl-D-erythritol 4-phosphate + CTP <=> 4-(Cytidine 5'-diphospho)-2-C-methyl-D-erythritol + Diphosphate (R05633, EC 2.7.7.60). Catalysed by 2-C-methyl-D-erythritol 4-phosphate cytidylyltransferase: OYT1_ch2690.
L-Methionine <=> S-Adenosyl-L-methionine. Orthophosphate + Diphosphate + S-Adenosyl-L-methionine <=> ATP + L-Methionine + H2O (R00177, EC 2.5.1.6). Catalysed by S-adenosylmethionine synthetase: OYT1_ch2617.
3-Dehydroshikimate <=> Shikimate. Shikimate + NADP+ <=> 3-Dehydroshikimate + NADPH + H+ (R02413, EC 1.1.1.25). Catalysed by shikimate dehydrogenase: OYT1_ch1538.
Shikimate <=> Shikimate 3-phosphate. ATP + Shikimate <=> ADP + Shikimate 3-phosphate (R02412, EC 2.7.1.71). Catalysed by shikimate kinase: OYT1_ch2488.
L-Tryptophan <=> Tryptamine. L-Tryptophan <=> Tryptamine + CO2 (R00685, EC 4.1.1.105, 4.1.1.28). Catalysed by aromatic-L-amino-acid/L-tryptophan decarboxylase: OYT1_ch1056.
D-Glucose 1-phosphate <=> ADP-glucose. ATP + D-Glucose 1-phosphate <=> Diphosphate + ADP-glucose (R00948, EC 2.7.7.27). Catalysed by glucose-1-phosphate adenylyltransferase: OYT1_ch2399.
L-Serine <=> O-Acetyl-L-serine. L-Serine + Acetyl-CoA <=> O-Acetyl-L-serine + CoA (R00586, EC 2.3.1.30). Catalysed by serine O-acetyltransferase: OYT1_ch1086, OYT1_ch1772.
Chorismate <=> Anthranilate. Chorismate + Ammonia <=> Anthranilate + Pyruvate + H2O (R00985, EC 4.1.3.27). Catalysed by anthranilate synthase component II: OYT1_ch0196.
Chorismate <=> Anthranilate. Chorismate + L-Glutamine <=> Anthranilate + Pyruvate + L-Glutamate (R00986, EC 4.1.3.27). Catalysed by anthranilate synthase component II: OYT1_ch0196.
L-Homoserine <=> O-Phospho-L-homoserine. ATP + L-Homoserine <=> ADP + O-Phospho-L-homoserine (R01771, EC 2.7.1.39). Catalysed by homoserine kinase type II: OYT1_ch0153.
Phenylpyruvate <=> L-Phenylalanine. L-Phenylalanine + 2-Oxoglutarate <=> Phenylpyruvate + L-Glutamate (R00694, EC 2.6.1.1, 2.6.1.9). Catalysed by aspartate aminotransferase: OYT1_ch1505; histidinol-phosphate aminotransferase: OYT1_ch0388, OYT1_ch1225.
trans,trans-Farnesyl diphosphate <=> di-trans,poly-cis-Undecaprenyl diphosphate. trans,trans-Farnesyl diphosphate + 8 Isopentenyl diphosphate <=> di-trans,poly-cis-Undecaprenyl diphosphate + 8 Diphosphate (R06447, EC 2.5.1.31). Catalysed by undecaprenyl diphosphate synthase: OYT1_ch0358.
Acetyl-CoA <=> Malonyl-CoA. ATP + Acetyl-CoA + HCO3- <=> ADP + Orthophosphate + Malonyl-CoA (R00742, EC 6.4.1.2). Catalysed by acetyl-CoA carboxylase, biotin carboxylase subunit: OYT1_ch0058; acetyl-CoA carboxylase carboxyl transferase subunit alpha: OYT1_ch0848; acetyl-CoA carboxylase carboxyl transferase subunit beta: OYT1_ch0774; acetyl-CoA carboxylase biotin carboxyl carrier protein: OYT1_ch0059.
Acetate <=> Acetyl-CoA. ATP + Acetate + CoA <=> AMP + Diphosphate + Acetyl-CoA (R00235, EC 6.2.1.1). Catalysed by acetyl-CoA synthetase: OYT1_ch1531.
Propanoyl-CoA + Acetyl-CoA <=> 2-Methylacetoacetyl-CoA. Propanoyl-CoA + Acetyl-CoA <=> CoA + 2-Methylacetoacetyl-CoA (R00927, EC 2.3.1.16). Catalysed by acetyl-CoA acyltransferase: OYT1_ch0525.
cis-beta-D-Glucosyl-2-hydroxycinnamate <=> cis-2-Hydroxycinnamate. cis-beta-D-Glucosyl-2-hydroxycinnamate + H2O <=> cis-2-Hydroxycinnamate + D-Glucose (R04998, EC 3.2.1.21). Catalysed by beta-glucosidase: OYT1_ch1176.
Malonyl-CoA <=> Dodecanoyl-[acyl-carrier protein]. Malonyl-CoA + Acetyl-CoA <=> Dodecanoyl-[acyl-carrier protein] (R11671). Catalysed by 3-oxoacyl-[acyl-carrier protein] reductase: OYT1_ch1786.
L-Aspartate <=> Oxaloacetate. L-Aspartate + 2-Oxoglutarate <=> Oxaloacetate + L-Glutamate (R00355, EC 2.6.1.1). Catalysed by aspartate aminotransferase: OYT1_ch1505.
Pyruvate <=> Phosphoenolpyruvate. ATP + Pyruvate + H2O <=> AMP + Phosphoenolpyruvate + Orthophosphate (R00199, EC 2.7.9.2). Catalysed by pyruvate, water dikinase: OYT1_ch0719.
Pyruvate <=> Phosphoenolpyruvate. ATP + Pyruvate <=> ADP + Phosphoenolpyruvate (R00200, EC 2.7.1.40). Catalysed by pyruvate kinase: OYT1_ch2612.
Pyruvate <=> Acetyl-CoA. Pyruvate + CoA + NAD+ <=> Acetyl-CoA + CO2 + NADH + H+ (R00209, EC 1.2.1.104). Catalysed by pyruvate dehydrogenase E1 component: OYT1_ch2507; dihydrolipoyl dehydrogenase: OYT1_ch2426; pyruvate dehydrogenase E2 component (dihydrolipoyllysine-residue acetyltransferase): OYT1_ch2506.
3,4-Dihydroxy-L-phenylalanine <=> Dopamine. 3,4-Dihydroxy-L-phenylalanine <=> Dopamine + CO2 (R02080, EC 4.1.1.28). Catalysed by aromatic-L-amino-acid/L-tryptophan decarboxylase: OYT1_ch1056.
L-Tyrosine <=> 3-(4-Hydroxyphenyl)pyruvate. L-Tyrosine + 2-Oxoglutarate <=> 3-(4-Hydroxyphenyl)pyruvate + L-Glutamate (R00734, EC 2.6.1.1, 2.6.1.9). Catalysed by aspartate aminotransferase: OYT1_ch1505; histidinol-phosphate aminotransferase: OYT1_ch0388, OYT1_ch1225.
L-Tyrosine <=> Tyramine. L-Tyrosine <=> Tyramine + CO2 (R00736, EC 4.1.1.28). Catalysed by aromatic-L-amino-acid/L-tryptophan decarboxylase: OYT1_ch1056.
L-Valine <=> 3-Methyl-2-oxobutanoic acid. L-Valine + Pyruvate <=> 3-Methyl-2-oxobutanoic acid + L-Alanine (R01215, EC 2.6.1.66). Catalysed by alanine-synthesizing transaminase: OYT1_ch0531.
2-Oxoglutarate <=> Succinyl-CoA. 2-Oxoglutarate + CoA + NAD+ <=> Succinyl-CoA + CO2 + NADH + H+ (R08549, EC 1.2.1.105). Catalysed by 2-oxoglutarate dehydrogenase E1 component: OYT1_ch0713; dihydrolipoyl dehydrogenase: OYT1_ch2426; 2-oxoglutarate dehydrogenase E2 component (dihydrolipoamide succinyltransferase): OYT1_ch0714.
L-Glutamate <=> 2-Oxoglutarate. 2 L-Glutamate + NADP+ <=> L-Glutamine + 2-Oxoglutarate + NADPH + H+ (R00114, EC 1.4.1.13). Catalysed by glutamate synthase (NADPH) large chain: OYT1_ch0269; glutamate synthase (NADPH) small chain: OYT1_ch0268.
N-Acetyl-L-glutamate <=> N-Acetyl-L-glutamate 5-phosphate. ATP + N-Acetyl-L-glutamate <=> ADP + N-Acetyl-L-glutamate 5-phosphate (R02649, EC 2.7.2.8). Catalysed by acetylglutamate kinase: OYT1_ch2214.
3-Phospho-D-glycerate <=> 3-Phosphonooxypyruvate. 3-Phospho-D-glycerate + NAD+ <=> 3-Phosphonooxypyruvate + NADH + H+ (R01513, EC 1.1.1.95). Catalysed by D-3-phosphoglycerate dehydrogenase / 2-oxoglutarate reductase: OYT1_ch1227.
L-Serine <=> Pyruvate. L-Serine <=> Pyruvate + Ammonia (R00220, EC 4.3.1.19). Catalysed by threonine dehydratase: OYT1_ch2510.
L-Serine <=> O-Phospho-L-serine. O-Phospho-L-serine + H2O <=> L-Serine + Orthophosphate (R00582, EC 3.1.3.3). Catalysed by phosphoserine phosphatase: OYT1_ch0319.
O-Phospho-L-serine <=> 3-Phosphonooxypyruvate. O-Phospho-L-serine + 2-Oxoglutarate <=> 3-Phosphonooxypyruvate + L-Glutamate (R04173, EC 2.6.1.52). Catalysed by phosphoserine aminotransferase: OYT1_ch1228.
L-Homocysteine <=> L-Methionine. 5-Methyltetrahydrofolate + L-Homocysteine <=> Tetrahydrofolate + L-Methionine (R00946, EC 2.1.1.13). Catalysed by 5-methyltetrahydrofolate--homocysteine methyltransferase: OYT1_ch2523.
2-(2'-Methylthio)ethylmalic acid <=> 3-(2'-Methylthio)ethylmalic acid (R08620, EC 4.2.1.170). Catalysed by 3-isopropylmalate/(R)-2-methylmalate dehydratase large subunit: OYT1_ch1742.
2-Oxo-5-methylthiopentanoic acid <=> Homomethionine. 2-Oxo-5-methylthiopentanoic acid + L-Amino acid <=> Homomethionine + 2-Oxo acid (R08622, EC 2.6.1.-). Catalysed by branched-chain amino acid aminotransferase: OYT1_ch1527.
2-Phospho-D-glycerate <=> Phosphoenolpyruvate. 2-Phospho-D-glycerate <=> Phosphoenolpyruvate + H2O (R00658, EC 4.2.1.11). Catalysed by enolase 1/2/3: OYT1_ch1524.
2-Phospho-D-glycerate <=> 3-Phospho-D-glycerate (R01518, EC 5.4.2.12). Catalysed by 2,3-bisphosphoglycerate-independent phosphoglycerate mutase: OYT1_ch0071.
Ammonia <=> L-Glutamine. L-Glutamine + H2O <=> L-Glutamate + Ammonia (R00256, EC 6.3.5.5). Catalysed by carbamoyl-phosphate synthase large subunit: OYT1_ch1757; carbamoyl-phosphate synthase small subunit: OYT1_ch1758.
Phosphatidylcholine <=> (9Z,12Z,15Z)-Octadecatrienoic acid. Phosphatidylcholine + H2O <=> 1-Acyl-sn-glycero-3-phosphocholine + (9Z,12Z,15Z)-Octadecatrienoic acid (R07859, EC 3.1.1.4). Catalysed by phospholipase A1/A2: OYT1_ch2564.
Phosphatidylcholine <=> (9Z,12Z,15Z)-Octadecatrienoic acid. Phosphatidylcholine + H2O <=> 2-Acyl-sn-glycero-3-phosphocholine + (9Z,12Z,15Z)-Octadecatrienoic acid (R07860, EC 3.1.1.32). Catalysed by phospholipase A1/A2: OYT1_ch2564.
ADP <=> ATP. ATP + NDP <=> ADP + Nucleoside triphosphate (R00331, EC 2.7.4.6). Catalysed by nucleoside-diphosphate kinase: OYT1_ch0808.
D-Ribulose 5-phosphate <=> D-Xylulose 5-phosphate (R01529, EC 5.1.3.1). Catalysed by ribulose-phosphate 3-epimerase: OYT1_ch2413.
2-Polyprenyl-6-methoxy-1,4-benzoquinone <=> 2-Polyprenyl-3-methyl-6-methoxy-1,4-benzoquinone. 2-Polyprenyl-6-methoxy-1,4-benzoquinone + S-Adenosyl-L-methionine <=> 2-Polyprenyl-3-methyl-6-methoxy-1,4-benzoquinone + S-Adenosyl-L-homocysteine (R08774). Catalysed by demethylmenaquinone methyltransferase / 2-methoxy-6-polyprenyl-1,4-benzoquinol methylase: OYT1_ch2628.
D-Fructose 1,6-bisphosphate <=> Glycerone phosphate + D-Glyceraldehyde 3-phosphate (R01068, EC 4.1.2.13). Catalysed by fructose-bisphosphate aldolase, class II: OYT1_ch2613.
D-Glyceraldehyde 3-phosphate <=> Glycerone phosphate (R01015, EC 5.3.1.1). Catalysed by triosephosphate isomerase (TIM): OYT1_ch1853.
D-Glyceraldehyde 3-phosphate + D-Fructose 6-phosphate <=> D-Erythrose 4-phosphate + D-Xylulose 5-phosphate. D-Fructose 6-phosphate + D-Glyceraldehyde 3-phosphate <=> D-Erythrose 4-phosphate + D-Xylulose 5-phosphate (R01067, EC 2.2.1.1). Catalysed by transketolase: OYT1_ch2609.
D-Glyceraldehyde 3-phosphate + Sedoheptulose 7-phosphate <=> D-Xylulose 5-phosphate + D-Ribose 5-phosphate. Sedoheptulose 7-phosphate + D-Glyceraldehyde 3-phosphate <=> D-Ribose 5-phosphate + D-Xylulose 5-phosphate (R01641, EC 2.2.1.1). Catalysed by transketolase: OYT1_ch2609.
D-Ribose 5-phosphate <=> 5-Phospho-alpha-D-ribose 1-diphosphate. ATP + D-Ribose 5-phosphate <=> AMP + 5-Phospho-alpha-D-ribose 1-diphosphate (R01049, EC 2.7.6.1). Catalysed by ribose-phosphate pyrophosphokinase: OYT1_ch1031.
D-Ribose 5-phosphate <=> D-Ribulose 5-phosphate (R01056, EC 5.3.1.6). Catalysed by ribose 5-phosphate isomerase A: OYT1_ch2511.
D-Glyceraldehyde 3-phosphate + Sedoheptulose 7-phosphate <=> D-Erythrose 4-phosphate + D-Fructose 6-phosphate. Sedoheptulose 7-phosphate + D-Glyceraldehyde 3-phosphate <=> D-Erythrose 4-phosphate + D-Fructose 6-phosphate (R08575, EC 2.2.1.2). Catalysed by transaldolase: OYT1_ch2407.
D-Fructose 6-phosphate <=> D-Fructose 1,6-bisphosphate. D-Fructose 1,6-bisphosphate + H2O <=> D-Fructose 6-phosphate + Orthophosphate (R00762, EC 3.1.3.11). Catalysed by fructose-1,6-bisphosphatase I: OYT1_ch0050.
2-Oxoadipate <=> Glutaryl-CoA. 2-Oxoadipate + CoA + NAD+ <=> Glutaryl-CoA + CO2 + NADH + H+ (R01933, EC 1.2.1.-). Catalysed by dihydrolipoyl dehydrogenase: OYT1_ch2426; 2-oxoglutarate dehydrogenase E2 component (dihydrolipoamide succinyltransferase): OYT1_ch0714.
Cephalosporin C <=> (7R)-7-(5-Carboxy-5-oxopentanoyl)aminocephalosporinate. Cephalosporin C + H2O + Oxygen <=> (7R)-7-(5-Carboxy-5-oxopentanoyl)aminocephalosporinate + Ammonia + Hydrogen peroxide (R07400, EC 1.4.3.3). Catalysed by D-amino-acid oxidase: OYT1_ch1919.
Urea-1-carboxylate <=> CO2. Urea-1-carboxylate + H2O <=> 2 CO2 + 2 Ammonia (R00005, EC 3.5.1.54). Catalysed by allophanate hydrolase: OYT1_ch1695.
(S)-Malate <=> Oxaloacetate. (S)-Malate + Quinone <=> Oxaloacetate + Hydroquinone (R00361, EC 1.1.5.4). Catalysed by malate dehydrogenase (quinone): OYT1_ch2137.
(S)-Malate <=> Fumarate. (S)-Malate <=> Fumarate + H2O (R01082, EC 4.2.1.2). Catalysed by fumarate hydratase, class I: OYT1_ch0949.
D-Glucose 1-phosphate <=> alpha-D-Glucose 6-phosphate (R00959, EC 5.4.2.2). Catalysed by phosphoglucomutase: OYT1_ch1080; phosphomannomutase / phosphoglucomutase: OYT1_ch1530.
alpha-D-Glucose 6-phosphate <=> beta-D-Glucose 6-phosphate (R02739, EC 5.3.1.9). Catalysed by glucose-6-phosphate isomerase: OYT1_ch2050.
beta-D-Glucose 6-phosphate <=> D-Glucono-1,5-lactone 6-phosphate. beta-D-Glucose 6-phosphate + NADP+ <=> D-Glucono-1,5-lactone 6-phosphate + NADPH + H+ (R02736, EC 1.1.1.363, 1.1.1.49). Catalysed by glucose-6-phosphate 1-dehydrogenase: OYT1_ch2405.
D-Glucono-1,5-lactone 6-phosphate <=> 6-Phospho-D-gluconate. D-Glucono-1,5-lactone 6-phosphate + H2O <=> 6-Phospho-D-gluconate (R02035, EC 3.1.1.31). Catalysed by 6-phosphogluconolactonase: OYT1_ch2403.
6-Phospho-D-gluconate <=> D-Ribulose 5-phosphate. 6-Phospho-D-gluconate + NADP+ <=> D-Ribulose 5-phosphate + CO2 + NADPH + H+ (R01528, EC 1.1.1.44). Catalysed by 6-phosphogluconate dehydrogenase: OYT1_ch0542, OYT1_ch2404.
6-Phospho-D-gluconate <=> D-Ribulose 5-phosphate. 6-Phospho-D-gluconate + NAD+ <=> D-Ribulose 5-phosphate + CO2 + NADH + H+ (R10221, EC 1.1.1.343). Catalysed by 6-phosphogluconate dehydrogenase: OYT1_ch0542, OYT1_ch2404.
beta-D-Glucose 6-phosphate <=> D-Glucono-1,5-lactone 6-phosphate. beta-D-Glucose 6-phosphate + NAD+ <=> D-Glucono-1,5-lactone 6-phosphate + NADH + H+ (R10907, EC 1.1.1.363). Catalysed by glucose-6-phosphate 1-dehydrogenase: OYT1_ch2405.
alpha-D-Glucose 6-phosphate <=> beta-D-Fructose 6-phosphate (R02740, EC 5.3.1.9). Catalysed by glucose-6-phosphate isomerase: OYT1_ch2050.
alpha-D-Glucose 6-phosphate <=> D-Fructose 6-phosphate (R13199, EC 5.3.1.9). Catalysed by glucose-6-phosphate isomerase: OYT1_ch2050.
D-Glucose 1-phosphate <=> D-Glucose 6-phosphate (R08639, EC 5.4.2.2). Catalysed by phosphoglucomutase: OYT1_ch1080; phosphomannomutase / phosphoglucomutase: OYT1_ch1530.
D-Glucose 6-phosphate <=> D-Glucose. ATP + D-Glucose <=> ADP + D-Glucose 6-phosphate (R00299, EC 2.7.1.2). Catalysed by glucokinase: OYT1_ch2406.
D-Glucose 6-phosphate <=> D-Fructose 6-phosphate (R00771, EC 5.3.1.9). Catalysed by glucose-6-phosphate isomerase: OYT1_ch2050.
1D-myo-Inositol 3-phosphate <=> myo-Inositol. 1D-myo-Inositol 3-phosphate + H2O <=> myo-Inositol + Orthophosphate (R01187, EC 3.1.3.25). Catalysed by myo-inositol-1(or 4)-monophosphatase: OYT1_ch1774, OYT1_ch2543.
Succinate <=> Succinyl-CoA. ATP + Succinate + CoA <=> ADP + Orthophosphate + Succinyl-CoA (R00405, EC 6.2.1.5). Catalysed by succinyl-CoA synthetase alpha subunit: OYT1_ch0833; succinyl-CoA synthetase beta subunit: OYT1_ch0832.
Succinate <=> Fumarate. Quinone + Succinate <=> Hydroquinone + Fumarate (R02164, EC 1.3.5.1). Catalysed by succinate dehydrogenase flavoprotein subunit: OYT1_ch2014; succinate dehydrogenase iron-sulfur subunit: OYT1_ch0710; succinate dehydrogenase cytochrome b subunit: OYT1_ch2016; succinate dehydrogenase membrane anchor subunit: OYT1_ch2015.
L-Threonine <=> 2-Oxobutanoate. L-Threonine <=> 2-Oxobutanoate + Ammonia (R00996, EC 4.3.1.19). Catalysed by threonine dehydratase: OYT1_ch2510.
Aminofructose 6-phosphate <=> Iminoerythrose 4-phosphate. Aminofructose 6-phosphate + D-Ribose 5-phosphate <=> Iminoerythrose 4-phosphate + Sedoheptulose 7-phosphate (R06590, EC 2.2.1.1). Catalysed by transketolase: OYT1_ch2609.
AMP <=> ADP. ATP + AMP <=> 2 ADP (R00127, EC 2.7.4.3). Catalysed by adenylate kinase: OYT1_ch0798.
IMP <=> 1-(5'-Phosphoribosyl)-5-formamido-4-imidazolecarboxamide. IMP + H2O <=> 1-(5'-Phosphoribosyl)-5-formamido-4-imidazolecarboxamide (R01127, EC 3.5.4.10). Catalysed by phosphoribosylaminoimidazolecarboxamide formyltransferase / IMP cyclohydrolase: OYT1_ch0312.
IMP <=> Xanthosine 5'-phosphate. IMP + NAD+ + H2O <=> Xanthosine 5'-phosphate + NADH + H+ (R01130, EC 1.1.1.205). Catalysed by IMP dehydrogenase: OYT1_ch1673.
Xanthosine 5'-phosphate <=> Xanthine. Xanthosine 5'-phosphate + Diphosphate <=> Xanthine + 5-Phospho-alpha-D-ribose 1-diphosphate (R02142, EC 2.4.2.8). Catalysed by hypoxanthine phosphoribosyltransferase: OYT1_ch1110.
Xanthosine 5'-phosphate <=> Xanthosine. Xanthosine 5'-phosphate + H2O <=> Xanthosine + Orthophosphate (R02719, EC 3.1.3.5). Catalysed by 5'/3'-nucleotidase: OYT1_ch0445.
Xanthosine <=> Xanthine. Xanthosine + Orthophosphate <=> Xanthine + alpha-D-Ribose 1-phosphate (R02297, EC 2.4.2.1). Catalysed by purine/pyrimidine-nucleoside phosphorylase: OYT1_ch1568.
Sulfate <=> Adenylyl sulfate. ATP + Sulfate <=> Diphosphate + Adenylyl sulfate (R00529, EC 2.7.7.4). Catalysed by bifunctional enzyme CysN/CysC: OYT1_ch2365; sulfate adenylyltransferase subunit 1: OYT1_ch1210; sulfate adenylyltransferase subunit 2: OYT1_ch1209, OYT1_ch2364.
5-Phosphoribosylamine <=> 5-Phospho-alpha-D-ribose 1-diphosphate. 5-Phosphoribosylamine + Diphosphate + L-Glutamate <=> L-Glutamine + 5-Phospho-alpha-D-ribose 1-diphosphate + H2O (R01072, EC 2.4.2.14). Catalysed by amidophosphoribosyltransferase: OYT1_ch0778.
L-Leucine <=> 4-Methyl-2-oxopentanoate. L-Leucine + 2-Oxoglutarate <=> 4-Methyl-2-oxopentanoate + L-Glutamate (R01090, EC 2.6.1.42). Catalysed by branched-chain amino acid aminotransferase: OYT1_ch1527.
beta-D-Glucose <=> beta-D-Glucose 6-phosphate. ATP + beta-D-Glucose <=> ADP + beta-D-Glucose 6-phosphate (R01600, EC 2.7.1.2). Catalysed by glucokinase: OYT1_ch2406.
alpha-D-Glucose <=> alpha-D-Glucose 6-phosphate. ATP + alpha-D-Glucose <=> ADP + alpha-D-Glucose 6-phosphate (R01786, EC 2.7.1.2). Catalysed by glucokinase: OYT1_ch2406.
N-Acetylornithine <=> N-Acetyl-L-glutamate 5-semialdehyde. N-Acetylornithine + 2-Oxoglutarate <=> N-Acetyl-L-glutamate 5-semialdehyde + L-Glutamate (R02283, EC 2.6.1.11). Catalysed by acetylornithine/N-succinyldiaminopimelate aminotransferase: OYT1_ch1571.
Prunasin <=> Mandelonitrile. Prunasin + H2O <=> Mandelonitrile + D-Glucose (R02558, EC 3.2.1.21). Catalysed by beta-glucosidase: OYT1_ch1176.
Prunasin <=> Amygdalin. Prunasin + D-Glucose <=> Amygdalin + H2O (R02985, EC 3.2.1.21). Catalysed by beta-glucosidase: OYT1_ch1176.
5-Phosphoribosylamine <=> 5'-Phosphoribosylglycinamide. ATP + 5-Phosphoribosylamine + Glycine <=> ADP + Orthophosphate + 5'-Phosphoribosylglycinamide (R04144, EC 6.3.4.13). Catalysed by phosphoribosylamine---glycine ligase: OYT1_ch0314.
5'-Phosphoribosylglycinamide <=> 5'-Phosphoribosyl-N-formylglycinamide. 10-Formyltetrahydrofolate + 5'-Phosphoribosylglycinamide <=> Tetrahydrofolate + 5'-Phosphoribosyl-N-formylglycinamide (R04325, EC 2.1.2.2). Catalysed by phosphoribosylglycinamide formyltransferase 1: OYT1_ch2116.
5'-Phosphoribosyl-N-formylglycinamide <=> 2-(Formamido)-N1-(5'-phosphoribosyl)acetamidine. ATP + 5'-Phosphoribosyl-N-formylglycinamide + L-Glutamine + H2O <=> ADP + Orthophosphate + 2-(Formamido)-N1-(5'-phosphoribosyl)acetamidine + L-Glutamate (R04463, EC 6.3.5.3). Catalysed by phosphoribosylformylglycinamidine synthase: OYT1_ch1944.
2-(Formamido)-N1-(5'-phosphoribosyl)acetamidine <=> Aminoimidazole ribotide. ATP + 2-(Formamido)-N1-(5'-phosphoribosyl)acetamidine <=> ADP + Orthophosphate + Aminoimidazole ribotide (R04208, EC 6.3.3.1). Catalysed by phosphoribosylformylglycinamidine cyclo-ligase: OYT1_ch2112.
5-Carboxyamino-1-(5-phospho-D-ribosyl)imidazole <=> 1-(5-Phospho-D-ribosyl)-5-amino-4-imidazolecarboxylate (R07405, EC 5.4.99.18). Catalysed by 5-(carboxyamino)imidazole ribonucleotide mutase: OYT1_ch0051.
1-(5-Phospho-D-ribosyl)-5-amino-4-imidazolecarboxylate <=> 1-(5'-Phosphoribosyl)-5-amino-4-(N-succinocarboxamide)-imidazole. ATP + 1-(5-Phospho-D-ribosyl)-5-amino-4-imidazolecarboxylate + L-Aspartate <=> ADP + Orthophosphate + 1-(5'-Phosphoribosyl)-5-amino-4-(N-succinocarboxamide)-imidazole (R04591, EC 6.3.2.6). Catalysed by phosphoribosylaminoimidazole-succinocarboxamide synthase: OYT1_ch0052.
1-(5'-Phosphoribosyl)-5-amino-4-(N-succinocarboxamide)-imidazole <=> 1-(5'-Phosphoribosyl)-5-amino-4-imidazolecarboxamide. 1-(5'-Phosphoribosyl)-5-amino-4-(N-succinocarboxamide)-imidazole <=> Fumarate + 1-(5'-Phosphoribosyl)-5-amino-4-imidazolecarboxamide (R04559, EC 4.3.2.2). Catalysed by adenylosuccinate lyase: OYT1_ch2383.
1-(5'-Phosphoribosyl)-5-amino-4-imidazolecarboxamide <=> 1-(5'-Phosphoribosyl)-5-formamido-4-imidazolecarboxamide. 10-Formyltetrahydrofolate + 1-(5'-Phosphoribosyl)-5-amino-4-imidazolecarboxamide <=> Tetrahydrofolate + 1-(5'-Phosphoribosyl)-5-formamido-4-imidazolecarboxamide (R04560, EC 2.1.2.3). Catalysed by phosphoribosylaminoimidazolecarboxamide formyltransferase / IMP cyclohydrolase: OYT1_ch0312.
5'-Phosphoribosylglycinamide <=> 5'-Phosphoribosyl-N-formylglycinamide. Formate + ATP + 5'-Phosphoribosylglycinamide <=> ADP + Orthophosphate + 5'-Phosphoribosyl-N-formylglycinamide (R06974, EC 6.3.1.21). Catalysed by phosphoribosylglycinamide formyltransferase 2: OYT1_ch2062.
2-Octaprenyl-6-methoxy-1,4-benzoquinone <=> 2-Octaprenyl-3-methyl-6-methoxy-1,4-benzoquinone. 2-Octaprenyl-6-methoxy-1,4-benzoquinone + S-Adenosyl-L-methionine <=> 2-Octaprenyl-3-methyl-6-methoxy-1,4-benzoquinone + S-Adenosyl-L-homocysteine (R04990). Catalysed by demethylmenaquinone methyltransferase / 2-methoxy-6-polyprenyl-1,4-benzoquinol methylase: OYT1_ch2628.
UDP-glucose <=> D-Glucose 1-phosphate. UTP + D-Glucose 1-phosphate <=> Diphosphate + UDP-glucose (R00289, EC 2.7.7.9). Catalysed by UTP--glucose-1-phosphate uridylyltransferase: OYT1_ch1109.
Prephytoene diphosphate <=> all-trans-Phytoene + Diphosphate (R07270, EC 2.5.1.32). Catalysed by 15-cis-phytoene synthase: OYT1_ch0654.
Enzyme N6-(dihydrolipoyl)lysine + NAD+ <=> Enzyme N6-(lipoyl)lysine + NADH + H+ (R07618, EC 1.8.1.4). Catalysed by dihydrolipoyl dehydrogenase: OYT1_ch2426.

Other genes on the map
OYT1_ch1789: Phosphate acyltransferase [K03621; EC 2.3.1.274]

Modules complete in this genome
Valine/isoleucine biosynthesis, pyruvate => valine / 2-oxobutanoate => isoleucine (M00019)
Cysteine biosynthesis, serine => cysteine (M00021)
Shikimate pathway, phosphoenolpyruvate + erythrose-4P => chorismate (M00022)
Tryptophan biosynthesis, chorismate => tryptophan (M00023)
Histidine biosynthesis, PRPP => histidine (M00026)
Ubiquinone biosynthesis, prokaryotes, chorismate (+ polyprenyl-PP) => ubiquinol (M00117)
Heme biosynthesis, plants and bacteria, glutamate => heme (M00121)
Leucine biosynthesis, 2-oxoisovalerate => 2-oxoisocaproate (M00432)
